Sesquiterpenoid and triterpenoid biosynthesis in Ralstonia solanacearum (strain GMI1000)
Subsystem of Path2Models BMID000000141032, a genome-scale metabolic model of Ralstonia solanacearum (strain GMI1000). It holds 1 reaction.
The model assigns no subsystems; reactions are grouped by the KEGG pathway of their KEGG reaction, so a group may be only a fragment of its pathway. Arrows are two-way because the pipeline did not curate directions.

- H(+) + (2E,6E)-farnesal + NADPH <=> (2E,6E)-farnesol + NADP(+) in the intracellular. 2-trans,6-trans-farnesol:NADP+ 1-oxidoreductase (EC 1.1.1.216), no gene assigned.